AGORA2 Salmonella enterica subsp enterica serovar Enteritidis str 607307 2: Urea cycle
Organism: Salmonella enterica subsp enterica serovar Enteritidis str 607307 2
7 reactions and 10 genes.

- Acetyl-CoA + L-glutamate => N-acetyl-L-glutamate(2-) + CoA + H+ in the cytosol. N-acetylglutamate synthase (EC 2.3.1.1), encoded by 887070.3.4610_1.peg.
- N(2)-acetyl-L-ornithine + H2O <=> Acetate + Ornithine in the cytosol. Acetylornithine deacetylase, reversible (EC 3.5.1.14, 3.5.1.16), encoded by 887070.3.2277_10.peg or 887070.3.3930_14.peg or 887070.3.4168_8.peg.
- Carbamoyl phosphate + Ornithine <=> L-citrulline + H+ + phosphate in the cytosol. ornithine carbamoyltransferase (EC 2.1.3.3), encoded by 887070.3.1232_21.peg or 887070.3.1238_21.peg.
- H+ + Ornithine => CO2 + Putrescine in the cytosol. Ornithine Decarboxylase (EC 4.1.1.17), encoded by SEEE3072_RS39420 or SEEE3072_RS45000.
- S-Adenosylmethioninamine + Putrescine => 5-Methylthioadenosine + H+ + Spermidine in the cytosol. Spermidine Synthase (EC 2.5.1.16), encoded by SEEE3072_RS33490.
- 2-acetamido-5-oxopentanoate + NADP+ + phosphate <=> N-acetyl-L-gamma-glutamyl phosphate(3-) + H+ + NADPH in the cytosol. N-acetyl-g-glutamyl-phosphate reductase (EC 1.2.1.38), encoded by 887070.3.3479.peg.
- L-Glutamate 5-semialdehyde => 1-Pyrroline-5-carboxylate + H2O + H+ in the cytosol. L-Glutamate 5-Semialdehyde Dehydratase (Spontaneous), no gene assigned.

Genes: 887070.3.4610_1.peg, 887070.3.2277_10.peg, 887070.3.3930_14.peg, 887070.3.4168_8.peg, 887070.3.3479.peg, 887070.3.1232_21.peg, 887070.3.1238_21.peg, SEEE3072_RS39420, SEEE3072_RS45000, SEEE3072_RS33490